Aminobenzoate degradation in Campylobacter rectus RM3267
Subsystem of AGORA 1.03 Campylobacter rectus RM3267, a genome-scale metabolic model of Campylobacter rectus RM3267. It holds 3 reactions and 3 genes.

- 4-hydroxybenzoate + H+ ⇌ CO2 + Phenol in the cytosol. 4 hydroxybenzoate carboxy lyase phenol forming, encoded by g.2258.peg.754.
- 4-nitrophenyl phosphate(2-) + H2O → H+ + phosphate + 4-Hydroxynitrobenzene, p-Nitrophenol in the cytosol. 4-Nitrophenyl phosphate phosphohydrolase, encoded by g.2258.peg.1676.
- Benzamide + H2O → benzoate + Ammonium in the cytosol. Acylamide aminohydrolase, encoded by g.2258.peg.2879.